Generated by homology with MetaCyc database (JunGeng/Microbiota-D3): folate transformations II
Organism: Haemophilus parainfluenzae ATCC 33392
10 reactions and 8 genes.

1. cob(I)alamin-dependent methionine synthase, EC 2.1.1.13
   5-METHYL-THF-GLU-N + L-homocysteine => L-methionine + H4PteGlun  (system)
   Genes: metH

2. serine hydroxymethyltransferase;5,10-methylenetetrahydrofolate:glycine hydroxymethyltransferase, EC 2.1.2.1
   L-serine + H4PteGlun <=> glycine + (-)CH2H4folate + H2O  (system)
   Genes: glyA

3. gcv system;glycine decarboxylase;glycine cleavage complex
   glycine + NAD+ + H4PteGlun <=> ammonium + CO2 + (-)CH2H4folate + NADH  (system)
   Genes: lpdA

4. 5,10-methylenetetrahydrofolate reductase;methylene tetrahydrofolate reductase, EC 1.5.1.20
   (-)CH2H4folate + NADH + H+ => 5-METHYL-THF-GLU-N + NAD+  (system)
   Genes: metF

5. dTMP synthase;thymidylate synthase;5,10-methylenetetrahydrofolate:dUMP C-methyltransferase, EC 2.1.1.45
   dUMP + (-)CH2H4folate => DIHYDROFOLATE-GLU-N + dTMP  (system)
   Genes: I6H57_RS01475

6. dihydrofolate reductase, EC 1.5.1.3
   DIHYDROFOLATE-GLU-N + NADPH + H+ => NADP+ + H4PteGlun  (system)
   Genes: folA

7. NADP-dependent methylene tetrahydrofolate dehydrogenase;NADP+-dependent methylenetetrahydrofolate dehydrogenase;NADP-dependent methylenetetrahydrofolate dehydrogenase;5,10-methylenetetrahydrofolate:NADP+ oxidoreductase, EC 1.5.1.5
   (-)CH2H4folate + NADP+ <=> 5-10-METHENYL-THF-GLU-N + NADPH  (system)
   Genes: folD

8. 5,10-methenyltetrahydrofolate hydrolase
   5-10-METHENYL-THF-GLU-N + H2O => N5-Formyl-THF-Glu-N + H+  (system)
   Genes: glyA

9. methenyltetrahydrofolate synthetase;5-formyltetrahydrofolate cycloligase;5,10-methenyltetrahydrofolate synthetase;5-formyltetrahydrofolate cyclo-ligase, EC 6.3.3.2
   ATP + N5-Formyl-THF-Glu-N => 5-10-METHENYL-THF-GLU-N + ADP + phosphate  (system)
   Genes: I6H57_RS01240

10. methenyl tetrahydrofolate cyclohydrolase;methenyltetrahydrofolate cyclohydrolase;5,10-methenyltetrahydrofolate 5-hydrolase (decyclizing);5,10-methenyl-tetrahydropteroyl-[gamma-Glu] 5-hydrolase (decyclizing), EC 3.5.4.9
   5-10-METHENYL-THF-GLU-N + H2O <=> FORMYL-THF-GLU-N + H+  (system)
   Genes: folD